Drug metabolism in Homo sapiens (part 3 of 7)
Subsystem of GeneralModelUpdatedV2 (HelikarLab/COMO), a genome-scale metabolic model of Homo sapiens. It holds 573 reactions and 55 genes.

161. oxidation of atorvastatin acid to 4-hydroxy-atorvastatin-acid in hepatocytes, EC 1.14.13.-, 1.14.14.1
   Oxygen + H+ + NADPH + atorvastatin-acid → H2O + NADP+ + 4-hydroxy-atorvastatin-acid / para-hydroxy-atorvastatin acid  (endoplasmic reticulum)
   Genes: (CYP3A4) or CYP3A5 or (CYP2C8)
   Evidence: PMID 14531725, 9804052, 12036392, 15998357, 16388406, 18720283
   Note: liver microsomes metabolize atorvastatin to two important metabolites, i.e., ortho & para-hydroxy metabolites. CYP3A4 & 5 metabolize the lactone forms, while CYP2C8 for acid forms.

162. glucuronidation of atorvastatin to atorvastatin acyl glucuronide (G2) in hepatocytes, EC 2.4.1.17
   Uridine-5'-Diphosphate-Glucuronate + atorvastatin-acid → Uridine Diphosphate + atorvastatin-acyl-glucuronide / G2  (endoplasmic reticulum)
   Genes: (UGT1A3) or UGT1A4 or UGT1A1 or UGT1A8 or (UGT2B7)
   Evidence: PMID 17470524
   Note: G1, G2 & G3 were found as the glucuronidated products in human microsome experiment.

163. spontaneous conversion of glucuronide (G2) to lactone form of atorvastatin
   atorvastatin-acyl-glucuronide / G2 → D-Glucuronate + atorvastatin-lactone  (endoplasmic reticulum)
   Evidence: PMID 17470524
   Note: G1, G2 & G3 were found as the glucuronidated products in human microsome experiment.

164. oxidation of atorvastatin lactone to 2-hydroxy-atorvastatin-lactone in hepatocytes, EC 1.14.13.-, 1.14.14.1
   Oxygen + H+ + NADPH + atorvastatin-lactone → H2O + NADP+ + 2-hydroxy-atorvastatin-lactone / ortho-hydroxy-atorvastatin lactone  (endoplasmic reticulum)
   Genes: (CYP3A4) or (CYP3A5)
   Evidence: PMID 14531725, 9804052, 12036392, 15998357, 16388406, 18720283
   Note: liver microsomes metabolize atorvastatin to two important metabolites, i.e., ortho & para-hydroxy metabolites. CYP3A4 & 5 metabolize the lactone forms, while CYP2C8 for acid forms.

165. glucuronidation of 2-hydroxy-atorvastatin-lactone in hepatocytes, EC 2.4.1.17
   Uridine-5'-Diphosphate-Glucuronate + 2-hydroxy-atorvastatin-lactone / ortho-hydroxy-atorvastatin lactone → H+ + Uridine Diphosphate + 2-hydroxy-atorvastatin-lactone-glucuronide  (endoplasmic reticulum)
   Genes: (UGT1A3) or (UGT1A4)
   Evidence: PMID 17470524, 16258024
   Note: biliary route was the major route of atorvastatin ; its metabolites. 1% od orally administered atorvastatin was excreted in urine. Renal route is a minor route of elemination of atorvastatin ; its metabolites. ABCC2 aids in canalicular transport of this drug ; its metabolites. One proton added to product side for element ; charge balance.

166. 2HATVLACGLUCitr
   2-hydroxy-atorvastatin-lactone-glucuronide [endoplasmic reticulum] ⇌ 2-hydroxy-atorvastatin-lactone-glucuronide [cytosol]

167. efflux of 2-hydroxy-atorvastatin-lactone-glucuronide into bile
   H2O [cytosol] + ATP [cytosol] + 2-hydroxy-atorvastatin-lactone-glucuronide [cytosol] → H+ [cytosol] + ADP [cytosol] + Orthophosphate [cytosol] + 2-hydroxy-atorvastatin-lactone-glucuronide [extracellular space]
   Genes: (ABCC2) or (ABCB1)
   Evidence: PMID 17470524, 16258024
   Note: biliary route was the major route of atorvastatin ; its metabolites. 1% od orally administered atorvastatin was excreted in urine. Renal route is a minor route of elemination of atorvastatin ; its metabolites. ABCC2 aids in canalicular transport of this drug ; its metabolites. Glucuronidated metabolites were found in the bile of t-tube drainage patients.

168. oxidation of atorvastatin lactone to 4-hydroxy-atorvastatin-lactone in hepatocytes, EC 1.14.13.-, 1.14.14.1
   Oxygen + H+ + NADPH + atorvastatin-lactone → H2O + NADP+ + 4-hydroxy-atorvastatin-lactone / para-hydroxy-atorvastatin lactone  (endoplasmic reticulum)
   Genes: (CYP3A4) or (CYP3A5)
   Evidence: PMID 14531725, 9804052, 12036392, 15998357, 16388406, 18720283
   Note: liver microsomes metabolize atorvastatin to two important metabolites, i.e., ortho & para-hydroxy metabolites. CYP3A4 & 5 metabolize the lactone forms, while CYP2C8 for acid forms.

169. glucuronidation of atorvastatin lactone to atorvastain lactone ether glucuronide (G3) in hepatocytes, EC 2.4.1.17
   Uridine-5'-Diphosphate-Glucuronate + atorvastatin-lactone → H+ + Uridine Diphosphate + atorvastatin-lactone-ether-glucuronide / G3  (endoplasmic reticulum)
   Genes: (UGT1A3) or UGT1A4 or UGT1A1 or UGT1A8 or (UGT2B7)
   Evidence: PMID 17470524
   Note: G1, G2 & G3 were found as the glucuronidated products in human microsome experiment. One proton added to product side for element ; charge balance.

170. spontaneous conversion of atorvastain lactone ether glucuronide (G3) to atorvastatin-lactone in hepatocytes
   H2O + atorvastatin-lactone-ether-glucuronide / G3 → D-Glucuronate + atorvastatin-lactone  (endoplasmic reticulum)
   Evidence: PMID 17470524
   Note: G1, G2 & G3 were found as the glucuronidated products in human microsome experiment. Water molecule added to substrate side for element balance.

171. ATVLACitr
   atorvastatin-lactone [cytosol] ⇌ atorvastatin-lactone [endoplasmic reticulum]

172. glucuronidation of atorvastatin to atorvastatin ether glucuronide (G1) in hepatocytes, EC 2.4.1.17
   2 Uridine-5'-Diphosphate-Glucuronate + atorvastatin-acid → 2 H+ + 2 Uridine Diphosphate + atorvastatin-ether-glucuronide -G1  (endoplasmic reticulum)
   Genes: (UGT1A3) or UGT1A4 or (UGT1A9)
   Evidence: PMID 17470524
   Note: G1, G2 & G3 were found as the glucuronidated products in human microsome experiment. Two protons added to product side for element & charge balance.

173. spontaneous conversion of atorvastatin ether glucuronide (G1) to atorvastatin-acid
   2 H2O + atorvastatin-ether-glucuronide -G1 → 2 D-Glucuronate + atorvastatin-acid  (endoplasmic reticulum)
   Evidence: PMID 17470524
   Note: G1, G2 & G3 were found as the glucuronidated products in human microsome experiment. Two water molecules added to substrate side for element balance.

174. uptake of atorvastatin-lactone into hepatocytes
   Bicarbonate [cytosol] + atorvastatin-lactone [extracellular space] ⇌ Bicarbonate [extracellular space] + atorvastatin-lactone [cytosol]
   Genes: (SLCO1B1) or (SLCO2B1)
   Evidence: PMID 21942630
   Note: OATP1B1 & OATP2B1 aid in hepatic uptake of atorvastatin.

175. passive diffusion of atorvastatin lactone into hepatocytes
   atorvastatin-lactone [extracellular space] ⇌ atorvastatin-lactone [cytosol]
   Evidence: PMID 21710988, 14531725
   Note: Atorvastatin, cerivastatin ; pitavastatin undergo more often passive diffusion. The intestinal permeability of atorvastatin is high at the physiologically relevant intestinal luminal pH of 6-6.5 ; predicts complete absoprtion (PMID: 14531725).

176. efflux of atorvastatin lactone by P-gp from the enterocytes into lumen, EC 3.6.3.44
   H2O [cytosol] + ATP [cytosol] + atorvastatin-lactone [cytosol] → H+ [cytosol] + ADP [cytosol] + Orthophosphate [cytosol] + atorvastatin-lactone [extracellular space]
   Genes: ABCB1
   Evidence: PMID 15616150
   Note: Bogman et al. (2001) confirmed that simvastatin, lovastatin, ; atorvastatin were P-glycoprotein inhibitors, whereas pravastatin was not. The lactone form of all three statins (i.e., atorvastatin, lovastatin, ; simvastatin) exhibited more potent P-glycoprotein inhibition compared with their corresponding acid forms. The IC50 values were similar among the three lactones ; up to 10-fold lower compared with their acid form. Pravastatin (acid form only), although much more hydrophilic compared with other three statins in the acid form, showed similar weak inhibition.

177. cerivastatin uptake by hepatocytes
   Bicarbonate [cytosol] + cerivastatin [extracellular space] ⇌ Bicarbonate [extracellular space] + cerivastatin [cytosol]
   Genes: SLCO1B1
   Evidence: PMID 20516252
   Note: OATP1B1, an organic anion antiporter, responsible for cerivastatin uptake by the hepatocytes.

178. efflux of cerivastatin by P-gp or BCRP from the enterocytes into lumen, EC 3.6.3.44
   H2O [cytosol] + ATP [cytosol] + cerivastatin [cytosol] → H+ [cytosol] + ADP [cytosol] + Orthophosphate [cytosol] + cerivastatin [extracellular space]
   Genes: (ABCB1) or (ABCG2)
   Evidence: PMID 20103563
   Note: Cerivastatin is a P-gp & BCRP substrate.

179. cerivastatin uptake by hepatocytes by active transport
   H2O [cytosol] + ATP [cytosol] + cerivastatin [extracellular space] → H+ [cytosol] + ADP [cytosol] + Orthophosphate [cytosol] + cerivastatin [cytosol]
   Evidence: PMID 10976657
   Note: The observed high liver enrichment of cerivastatin can be explained by an active transport mechanism for hepatic uptake.

180. cerivastatin uptake by enterocytes
   cerivastatin [extracellular space] ⇌ cerivastatin [cytosol]
   Evidence: PMID 10976657
   Note: transporter not identified, based on physiological evidence

181. CRVSitr
   cerivastatin [cytosol] ⇌ cerivastatin [endoplasmic reticulum]

182. demethylation of cerivastatin to M1 in hepatocytes, EC 1.14.14.1, 1.14.13.-
   S-Adenosyl-L-Homocysteine + Oxygen + 2 H+ + NADPH + cerivastatin → S-Adenosyl-L-Methionine + NADP+ + Hydrogen Peroxide + cerivastatin-M1  (endoplasmic reticulum)
   Genes: (CYP2C8) or (CYP3A4)
   Evidence: PMID 12433802, 9172950, 10976657, 20739906, 9804052, 11129127
   Note: The formation of M-23 was predominantly mediated by CYP2C8, whereas both CYP2C8 ; CYP3A4 catalyzed the formation of M-1. The HMG-CoA reductase inhibitory activity of the metabolites M-1, M-23 ; M-24 is similar to that of the parent drug, ; contributes 20 to 25%of totalHMG-CoAreductase inhibitory activity in plasma. CH2O not accounted for in product side, hence, methyl group acceptor (SAH) ; donor (SAM) added, additionally, h2o2 added instead of water for element balance.

183. spontaneous conversion of glucuronide to cerivastatin-M22 in hepatocytes
   S-Adenosyl-L-Methionine + cerivastatin-M1-glucuronide → S-Adenosyl-L-Homocysteine + H+ + D-Glucuronate + cerivastatin-M22  (endoplasmic reticulum)
   Evidence: PMID 9172950, 11950779, 15801541
   Note: glucuronidation is a mjor pathway for inter-conversion of free acid form ; lactone forms, ; subsequent elimination of the drug. CH3 in reactant not accounted for, hence, methyl group acceptor (SAH) ; donor (SAM) added for element & charge balance.

184. demethylation of 13-O-desmethyl-tacrolimus to 13,31-O-Didesmethyl-tacrolimus in hepatocytes
   S-Adenosyl-L-Homocysteine + H+ + 13-O-desmethyl tacrolimus, 13-DMT or M-I → S-Adenosyl-L-Methionine + 13,31-O-Didesmethyl-tacrolimus  (endoplasmic reticulum)
   Evidence: PMID 12190331, 7536652, 17965516
   Note: First generation metabolites are those directly derived from tacrolimus ; are changed in one position (i.e., mono-demethylated, & hydroxy derivatives). Second generation metabolites are generated by further metabolism of first generation metabolites ; are modified in more than one position (i.e., di-demthylated, & epoxide derivative). Metabolic changes in certain positions, such as 13-O-demethylation, lead to secondary nonenzymatic rearrangement of the macrolide ring resulting in several isomers. One proton added to reactant side for element & charge balance.

185. 13HTACRitr
   13,31-O-Didesmethyl-tacrolimus [endoplasmic reticulum] ⇌ 13,31-O-Didesmethyl-tacrolimus [cytosol]

186. efflux of 13,31-O-Didesmethyl-tacrolimus into bile
   H2O [cytosol] + ATP [cytosol] + 13,31-O-Didesmethyl-tacrolimus [cytosol] → H+ [cytosol] + ADP [cytosol] + Orthophosphate [cytosol] + 13,31-O-Didesmethyl-tacrolimus [extracellular space]
   Evidence: PMID 10348790, 17965516, 12190331, 7534100
   Note: During an 11-day period, 78 to 95% of the oral dose was excreted predominantly in the feces (urinary excretion accounted for less than 3% of total radioactivity). In both urine ; feces, only trace amounts of unchanged drug were detected (0.3 ; 0.5%, respectively) indicating extensive metabolism. These data indicate that bile is the principal route of elimination. Renal clearance accounts for less than 1% of the total body clearance, suggesting that renal impairment is unlikely to affect the disposition of tacrolimus. The metabolites found in blood were demethyl-tacrolimus ; demethyl-hydroxy-ta

187. exit of 13,31-O-Didesmethyl-tacrolimus into hepatic vein
   13,31-O-Didesmethyl-tacrolimus [cytosol] → 13,31-O-Didesmethyl-tacrolimus [extracellular space]
   Evidence: PMID 10348790, 17965516, 12190331, 7534100
   Note: During an 11-day period, 78 to 95% of the oral dose was excreted predominantly in the feces (urinary excretion accounted for less than 3% of total radioactivity). In both urine ; feces, only trace amounts of unchanged drug were detected (0.3 ; 0.5%, respectively) indicating extensive metabolism. These data indicate that bile is the principal route of elimination. Renal clearance accounts for less than 1% of the total body clearance, suggesting that renal impairment is unlikely to affect the disposition of tacrolimus. The metabolites found in blood were demethyl-tacrolimus ; demethyl-hydroxy-ta

188. spontaneous conversion of glucuronide to cerivastatin-M31 in hepatocytes
   S-Adenosyl-L-Methionine + cerivastatin-M23-glucuronide → S-Adenosyl-L-Homocysteine + H+ + D-Glucuronate + cerivastatin-M31  (endoplasmic reticulum)
   Evidence: PMID 9172950, 11950779, 15801541
   Note: glucuronidation is a mjor pathway for inter-conversion of free acid form ; lactone forms, ; subsequent elimination of the drug. CH3 in reactant not accounted for, hence, methyl group acceptor (SAH) ; donor (SAM) added for element & charge balance.

189. demethylation of 31-O-desmethyl-tacrolimus to 13,31-O-Didesmethyl-tacrolimus in hepatocytes
   S-Adenosyl-L-Homocysteine + H+ + 31-DMT or M-II, 31-O-desmethyl tacrolimus → S-Adenosyl-L-Methionine + 13,31-O-Didesmethyl-tacrolimus  (endoplasmic reticulum)
   Evidence: PMID 12190331, 7536652, 17965516
   Note: First generation metabolites are those directly derived from tacrolimus ; are changed in one position (i.e., mono-demethylated, & hydroxy derivatives). Second generation metabolites are generated by further metabolism of first generation metabolites ; are modified in more than one position (i.e., di-demthylated, & epoxide derivative). Metabolic changes in certain positions, such as 13-O-demethylation, lead to secondary nonenzymatic rearrangement of the macrolide ring resulting in several isomers. One proton added to reactant side for element & charge balance.

190. TMACMPhr
   Oxygen + S-Adenosyl-L-Methionine + H+ + NADPH + NAPQI + 3'-Phosphoadenylyl Sulfate → S-Adenosyl-L-Homocysteine + H2O + NADP+ + thiomethyl-conjugate-acetaminophen + Adenosine 3,5-Bismonophosphate  (endoplasmic reticulum)

191. demthylation of tacrolimus to 13-O-desmethyl tacrolimus in hepatocytes
   S-Adenosyl-L-Homocysteine + H+ + Tacrolimus → S-Adenosyl-L-Methionine + 13-O-desmethyl tacrolimus, 13-DMT or M-I  (endoplasmic reticulum)
   Evidence: PMID 16501005, 12190331, 7536652, 1382896
   Note: Cytochrome P450 3A (CYP3A) is the subfamily of P450 isoforms responsible for the metabolism of tacrolimus (Sattler et al., 1992; Bader et al., 2000). Four primary metabolites ; four secondary metabolites have been identified in liver microsomal incubations (Iwasaki et al., 1993, 1995). The primary metabolites, which account for most of the metabolic clearance of tacrolimus, are 13-O-desmethyl tacrolimus (13-DMT or M-I), 15-O-desmethyl tacrolimus (15-DMT or M-III), 31-O-desmethyl tacrolimus (31-DMT or M-II), ; 12-hydroxy tacrolimus (12-HT or M-VI).

192. demthylation of 13-O-desmethyl tacrolimus to 13,15-O-didesmethyl tacrolimus in hepatocytes
   S-Adenosyl-L-Homocysteine + H+ + 13-O-desmethyl tacrolimus, 13-DMT or M-I → S-Adenosyl-L-Methionine + 13,15-O-didesmethyl tacrolimus  (endoplasmic reticulum)
   Evidence: PMID 16501005, 12190331, 7536652, 1382896
   Note: Cytochrome P450 3A (CYP3A) is the subfamily of P450 isoforms responsible for the metabolism of tacrolimus (Sattler et al., 1992; Bader et al., 2000). Four primary metabolites ; four secondary metabolites have been identified in liver microsomal incubations (Iwasaki et al., 1993, 1995). The primary metabolites, which account for most of the metabolic clearance of tacrolimus, are 13-O-desmethyl tacrolimus (13-DMT or M-I), 15-O-desmethyl tacrolimus (15-DMT or M-III), 31-O-desmethyl tacrolimus (31-DMT or M-II), ; 12-hydroxy tacrolimus (12-HT or M-VI). One proton added to reactant side for element 

193. 1513TACRitr
   13,15-O-didesmethyl tacrolimus [endoplasmic reticulum] ⇌ 13,15-O-didesmethyl tacrolimus [cytosol]

194. efflux of 13,15-O-didesmethyl tacrolimus into intestinal lumen by ABC transporter
   H2O [cytosol] + ATP [cytosol] + 13,15-O-didesmethyl tacrolimus [cytosol] → H+ [cytosol] + ADP [cytosol] + Orthophosphate [cytosol] + 13,15-O-didesmethyl tacrolimus [extracellular space]
   Evidence: PMID 12190331
   Note: The metabolites of tacrolimus are better substrates of another active transporter than the parent, thus avoiding inhibition of metabolite efflux by the high concentrations of the parent drug.

195. exit of 13,15-O-didesmethyl tacrolimus into portal blood
   13,15-O-didesmethyl tacrolimus [cytosol] ⇌ 13,15-O-didesmethyl tacrolimus [extracellular space]
   Evidence: PMID 12676880, 8732283
   Note: Tacrolimus is a drug with high permeability to the intestinal membrane ; the low oral dose, its absorption is considered to complete quickly in the upper intestine after oral administration. The authors have shown that tacrolimus is an intrinsically high-permeability drug, but shows significant site dependence in intestinal permeability. The permeability was found to be highest at jejunum followed by ileum ; colon. Tacrolimus is metabolized in the small intestine, ; the metabolites enter portal blood or lumen.

196. 13DMTitr
   13-O-desmethyl tacrolimus, 13-DMT or M-I [endoplasmic reticulum] ⇌ 13-O-desmethyl tacrolimus, 13-DMT or M-I [cytosol]

197. efflux of 13-O-desmethyl tacrolimus into intestinal lumen by ABC transporter
   H2O [cytosol] + ATP [cytosol] + 13-O-desmethyl tacrolimus, 13-DMT or M-I [cytosol] → H+ [cytosol] + ADP [cytosol] + Orthophosphate [cytosol] + 13-O-desmethyl tacrolimus, 13-DMT or M-I [extracellular space]
   Evidence: PMID 12190331
   Note: The metabolites of tacrolimus are better substrates of another active transporter than the parent, thus avoiding inhibition of metabolite efflux by the high concentrations of the parent drug.

198. exit of 13-O-desmethyl tacrolimus into portal blood
   13-O-desmethyl tacrolimus, 13-DMT or M-I [cytosol] ⇌ 13-O-desmethyl tacrolimus, 13-DMT or M-I [extracellular space]
   Evidence: PMID 12676880, 8732283
   Note: Tacrolimus is a drug with high permeability to the intestinal membrane ; the low oral dose, its absorption is considered to complete quickly in the upper intestine after oral administration. The authors have shown that tacrolimus is an intrinsically high-permeability drug, but shows significant site dependence in intestinal permeability. The permeability was found to be highest at jejunum followed by ileum ; colon. Tacrolimus is metabolized in the small intestine, ; the metabolites enter portal blood or lumen.

199. demthylation of 15-O-desmethyl tacrolimus to 13,15-O-didesmethyl tacrolimus in hepatocytes
   S-Adenosyl-L-Homocysteine + H+ + 15-DMT or M-III, 15-O-desmethyl tacrolimus → S-Adenosyl-L-Methionine + 13,15-O-didesmethyl tacrolimus  (endoplasmic reticulum)
   Evidence: PMID 12190331, 7536652, 17965516
   Note: First generation metabolites are those directly derived from tacrolimus ; are changed in one position (i.e., mono-demethylated, & hydroxy derivatives). Second generation metabolites are generated by further metabolism of first generation metabolites ; are modified in more than one position (i.e., di-demthylated, & epoxide derivative). Metabolic changes in certain positions, such as 13-O-demethylation, lead to secondary nonenzymatic rearrangement of the macrolide ring resulting in several isomers. One proton added to reactant side for element & charge balance.

200. demethylation of 15-O-desmethyl tacrolimus to 15, 31-O-Didesmethyl-tacrolimus in hepatocytes
   S-Adenosyl-L-Homocysteine + H+ + 15-DMT or M-III, 15-O-desmethyl tacrolimus → S-Adenosyl-L-Methionine + 15, 31-O-Didesmethyl-tacrolimus  (endoplasmic reticulum)
   Evidence: PMID 12190331, 7536652, 17965516
   Note: First generation metabolites are those directly derived from tacrolimus ; are changed in one position (i.e., mono-demethylated, & hydroxy derivatives). Second generation metabolites are generated by further metabolism of first generation metabolites ; are modified in more than one position (i.e., di-demthylated, & epoxide derivative). Metabolic changes in certain positions, such as 13-O-demethylation, lead to secondary nonenzymatic rearrangement of the macrolide ring resulting in several isomers. One proton added to reactant side for element & charge balance.

201. 1531TACRitr
   15, 31-O-Didesmethyl-tacrolimus [endoplasmic reticulum] ⇌ 15, 31-O-Didesmethyl-tacrolimus [cytosol]

202. efflux of 15, 31-O-Didesmethyl-tacrolimus into bile
   H2O [cytosol] + ATP [cytosol] + 15, 31-O-Didesmethyl-tacrolimus [cytosol] → H+ [cytosol] + ADP [cytosol] + Orthophosphate [cytosol] + 15, 31-O-Didesmethyl-tacrolimus [extracellular space]
   Evidence: PMID 10348790, 17965516, 12190331, 7534100
   Note: During an 11-day period, 78 to 95% of the oral dose was excreted predominantly in the feces (urinary excretion accounted for less than 3% of total radioactivity). In both urine ; feces, only trace amounts of unchanged drug were detected (0.3 ; 0.5%, respectively) indicating extensive metabolism. These data indicate that bile is the principal route of elimination. Renal clearance accounts for less than 1% of the total body clearance, suggesting that renal impairment is unlikely to affect the disposition of tacrolimus. The metabolites found in blood were demethyl-tacrolimus ; demethyl-hydroxy-ta

203. exit of 15, 31-O-Didesmethyl-tacrolimus into hepatic vein
   15, 31-O-Didesmethyl-tacrolimus [cytosol] → 15, 31-O-Didesmethyl-tacrolimus [extracellular space]
   Evidence: PMID 10348790, 17965516, 12190331, 7534100
   Note: During an 11-day period, 78 to 95% of the oral dose was excreted predominantly in the feces (urinary excretion accounted for less than 3% of total radioactivity). In both urine ; feces, only trace amounts of unchanged drug were detected (0.3 ; 0.5%, respectively) indicating extensive metabolism. These data indicate that bile is the principal route of elimination. Renal clearance accounts for less than 1% of the total body clearance, suggesting that renal impairment is unlikely to affect the disposition of tacrolimus. The metabolites found in blood were demethyl-tacrolimus ; demethyl-hydroxy-ta

204. demethylation of 31-O-desmethyl tacrolimus to 15, 31-O-Didesmethyl-tacrolimus in hepatocytes
   S-Adenosyl-L-Homocysteine + H+ + 31-DMT or M-II, 31-O-desmethyl tacrolimus → S-Adenosyl-L-Methionine + 15, 31-O-Didesmethyl-tacrolimus  (endoplasmic reticulum)
   Evidence: PMID 12190331, 7536652, 17965516
   Note: First generation metabolites are those directly derived from tacrolimus ; are changed in one position (i.e., mono-demethylated, & hydroxy derivatives). Second generation metabolites are generated by further metabolism of first generation metabolites ; are modified in more than one position (i.e., di-demthylated, & epoxide derivative). Metabolic changes in certain positions, such as 13-O-demethylation, lead to secondary nonenzymatic rearrangement of the macrolide ring resulting in several isomers. One proton added to reactant side for element & charge balance.

205. demethylation of tacrolimus to 15-O-desmethyl tacrolimus in hepatocytes
   S-Adenosyl-L-Homocysteine + H+ + Tacrolimus → S-Adenosyl-L-Methionine + 15-DMT or M-III, 15-O-desmethyl tacrolimus  (endoplasmic reticulum)
   Evidence: PMID 16501005, 12190331, 7536652, 1382896
   Note: Cytochrome P450 3A (CYP3A) is the subfamily of P450 isoforms responsible for the metabolism of tacrolimus (Sattler et al., 1992; Bader et al., 2000). Four primary metabolites ; four secondary metabolites have been identified in liver microsomal incubations (Iwasaki et al., 1993, 1995). The primary metabolites, which account for most of the metabolic clearance of tacrolimus, are 13-O-desmethyl tacrolimus (13-DMT or M-I), 15-O-desmethyl tacrolimus (15-DMT or M-III), 31-O-desmethyl tacrolimus (31-DMT or M-II), ; 12-hydroxy tacrolimus (12-HT or M-VI). One proton added to reactant side for element 

206. 15DMTitr
   15-DMT or M-III, 15-O-desmethyl tacrolimus [endoplasmic reticulum] ⇌ 15-DMT or M-III, 15-O-desmethyl tacrolimus [cytosol]

207. efflux of 15-O-desmethyl tacrolimus into intestinal lumen by ABC transporter
   H2O [cytosol] + ATP [cytosol] + 15-DMT or M-III, 15-O-desmethyl tacrolimus [cytosol] → H+ [cytosol] + ADP [cytosol] + Orthophosphate [cytosol] + 15-DMT or M-III, 15-O-desmethyl tacrolimus [extracellular space]
   Evidence: PMID 12190331
   Note: The metabolites of tacrolimus are better substrates of another active transporter than the parent, thus avoiding inhibition of metabolite efflux by the high concentrations of the parent drug.

208. exit of 15-O-desmethyl tacrolimus into portal blood
   15-DMT or M-III, 15-O-desmethyl tacrolimus [cytosol] ⇌ 15-DMT or M-III, 15-O-desmethyl tacrolimus [extracellular space]
   Evidence: PMID 12676880, 8732283
   Note: Tacrolimus is a drug with high permeability to the intestinal membrane ; the low oral dose, its absorption is considered to complete quickly in the upper intestine after oral administration. The authors have shown that tacrolimus is an intrinsically high-permeability drug, but shows significant site dependence in intestinal permeability. The permeability was found to be highest at jejunum followed by ileum ; colon. Tacrolimus is metabolized in the small intestine, ; the metabolites enter portal blood or lumen.

209. demethylation of tacrolimus to 31-O-desmethyl tacrolimus in hepatocytes
   S-Adenosyl-L-Homocysteine + H+ + Tacrolimus → S-Adenosyl-L-Methionine + 31-DMT or M-II, 31-O-desmethyl tacrolimus  (endoplasmic reticulum)
   Evidence: PMID 16501005, 12190331, 7536652, 1382896
   Note: Cytochrome P450 3A (CYP3A) is the subfamily of P450 isoforms responsible for the metabolism of tacrolimus (Sattler et al., 1992; Bader et al., 2000). Four primary metabolites ; four secondary metabolites have been identified in liver microsomal incubations (Iwasaki et al., 1993, 1995). The primary metabolites, which account for most of the metabolic clearance of tacrolimus, are 13-O-desmethyl tacrolimus (13-DMT or M-I), 15-O-desmethyl tacrolimus (15-DMT or M-III), 31-O-desmethyl tacrolimus (31-DMT or M-II), ; 12-hydroxy tacrolimus (12-HT or M-VI). One proton added to reactant side for element 

210. 31DMTitr
   31-DMT or M-II, 31-O-desmethyl tacrolimus [endoplasmic reticulum] ⇌ 31-DMT or M-II, 31-O-desmethyl tacrolimus [cytosol]

211. efflux of 31-O-desmethyl tacrolimus into intestinal lumen by ABC transporter
   H2O [cytosol] + ATP [cytosol] + 31-DMT or M-II, 31-O-desmethyl tacrolimus [cytosol] → H+ [cytosol] + ADP [cytosol] + Orthophosphate [cytosol] + 31-DMT or M-II, 31-O-desmethyl tacrolimus [extracellular space]
   Evidence: PMID 12190331
   Note: The metabolites of tacrolimus are better substrates of another active transporter than the parent, thus avoiding inhibition of metabolite efflux by the high concentrations of the parent drug.

212. exit of 31-O-desmethyl tacrolimus into portal blood
   31-DMT or M-II, 31-O-desmethyl tacrolimus [cytosol] ⇌ 31-DMT or M-II, 31-O-desmethyl tacrolimus [extracellular space]
   Evidence: PMID 12676880, 8732283
   Note: Tacrolimus is a drug with high permeability to the intestinal membrane ; the low oral dose, its absorption is considered to complete quickly in the upper intestine after oral administration. The authors have shown that tacrolimus is an intrinsically high-permeability drug, but shows significant site dependence in intestinal permeability. The permeability was found to be highest at jejunum followed by ileum ; colon. Tacrolimus is metabolized in the small intestine, ; the metabolites enter portal blood or lumen.

213. demethylation of cerivastatin-M23 to M24 in hepatocytes, EC 1.14.14.1, 1.14.13.-
   S-Adenosyl-L-Homocysteine + Oxygen + 2 H+ + NADPH + cerivastatin-M23 → S-Adenosyl-L-Methionine + NADP+ + Hydrogen Peroxide + cerivastatin-M24  (endoplasmic reticulum)
   Genes: (CYP2C8) or (CYP3A4)
   Evidence: PMID 10976657, 12433802, 9172950, 20739906, 9804052, 11129127
   Note: M-24 results from the combination of both reactions as a secondary minor metabolite that is not detectable in human plasma. The HMG-CoA reductase inhibitory activity of the metabolites M-1, M-23 ; M-24 is similar to that of the parent drug, ; contributes 20 to 25%of totalHMG-CoAreductase inhibitory activity in plasma. CH2O not accounted for in product side, hence, methyl group acceptor (SAH) ; donor (SAM) added, additionally, h2o2 added instead of water for element balance.

214. CRVSM24itr
   cerivastatin-M24 [endoplasmic reticulum] ⇌ cerivastatin-M24 [cytosol]

215. efflux of cerivastatin-M24 into bile
   H2O [cytosol] + ATP [cytosol] + cerivastatin-M24 [cytosol] → H+ [cytosol] + ADP [cytosol] + Orthophosphate [cytosol] + cerivastatin-M24 [extracellular space]
   Genes: ABCG2
   Note: ABCG2 localized at the caanlicular side of hepatocytes, acts as an efflux transporter of cerivastatin.

216. exit of cerivastatin-M24 into hepatic vein
   cerivastatin-M24 [cytosol] ⇌ cerivastatin-M24 [extracellular space]
   Evidence: PMID 10976657
   Note: both urinary ; biliary routes of elimination of the degradative metabolites of cerivastatin has been shown.

217. oxidation of fluvastatin to N-desisopropyl-fluvastatin in hepatocytes, EC 1.14.13.-
   3 S-Adenosyl-L-Homocysteine + Oxygen + 4 H+ + NADPH + fluvastatin → 3 S-Adenosyl-L-Methionine + NADP+ + Hydrogen Peroxide + N-desisopropyl-fluvastatin  (endoplasmic reticulum)
   Genes: CYP2C9
   Evidence: PMID 10064574, 11368292, 8104114, 9804052
   Note: In vitro metabolism studies, using human liver microsomal preparations, have demonstrated that fluvastatin is metabolised to 3 primary metabolites, 5-hydroxy-fluvastatin, 6-hydroxy-fluvastatin ; N-desisopropyl-fluvastatin. Main enzymes involved are CYP2C9, CYP3A4, ; CYP2C8. The most relevant enzyme for in vivo metabolic clearance of fluvastatin is predicted to be CYP2C9, because it is the only one forming all three metabolites found in vivo. C3H6O not accounted for in the product side, hence, demethylation mechanism ; h2o2 production is assumed for element & charge balancing.

218. DESFVSitr
   N-desisopropyl-fluvastatin [cytosol] ⇌ N-desisopropyl-fluvastatin [endoplasmic reticulum]

219. oxidation of pravastatin to desacyl pravastatin in hepatocytes, EC 1.14.13.-
   5 S-Adenosyl-L-Homocysteine + 6 H+ + NADPH + pravastatin → 2 H2O + 5 S-Adenosyl-L-Methionine + NADP+ + desacyl dehydro-pravastatin  (endoplasmic reticulum)
   Genes: CYP3A4
   Evidence: PMID 9929499, 1680649, 9804052, 11192474
   Note: CYP3A4 is involved in formation of hydroxy metabolites. Pravastatin yielded 12 different metabolites in urine, when administered orally. C5H12O3 is not accounted for in the product side. Everett et al, 1999, proposed the formation of desacyl pravastatin from pravastatin, where the product, i.e., desacyl pravastatin is formed via oxidation & aromatization. Desacyl pravastatin had completely lost the side chain, hence, demethylation mechanism is assumed here, oxygen at the product side & proton at the reactant side is added for elemental ; charge balance.

220. DSPVSitr
   desacyl dehydro-pravastatin [endoplasmic reticulum] ⇌ desacyl dehydro-pravastatin [cytosol]

221. efflux of desacyl dehydro-pravastatin into bile
   H2O [cytosol] + ATP [cytosol] + desacyl dehydro-pravastatin [cytosol] → H+ [cytosol] + ADP [cytosol] + Orthophosphate [cytosol] + desacyl dehydro-pravastatin [extracellular space]
   Genes: (ABCC2) or ABCG2 or (ABCB11)
   Evidence: PMID 16714062, 17177112
   Note: in contrast to the transporters for exit into hepatic vein not being identified, biliary transporters has been characterized. MRP2, BCRP & BSEP are involved in pravastatin & its metabolites transport into bile.

222. exit of desacyl dehydro-pravastatin into hepatic vein
   desacyl dehydro-pravastatin [cytosol] ⇌ desacyl dehydro-pravastatin [extracellular space]
   Evidence: PMID 1680649, 11192473, 9804052, 16714062, 18563955
   Note: 12 different pravastatin metabolites has been detected in urine in case of humans, after oral administration of pravastatin. However, for this statin, both urine ; biliary excretion exists. Additionally, pravastatin undergoes extensive enterohepatic circulation, when exit is through biliary route.

223. formation of epoxy derivative of tacrolimus in hepatocytes
   3 S-Adenosyl-L-Homocysteine + Oxygen + 3 H+ + Tacrolimus → 3 S-Adenosyl-L-Methionine + 31-O-Desmethyl,19-Hydroxy,37, 39-Epoxy-tacrolimus  (endoplasmic reticulum)
   Evidence: PMID 12190331, 7536652, 17965516, 16501005
   Note: First generation metabolites are those directly derived from tacrolimus ; are changed in one position (i.e., mono-demethylated, & hydroxy derivatives). Second generation metabolites are generated by further metabolism of first generation metabolites ; are modified in more than one position (i.e., di-demthylated, & epoxide derivative). Metabolic changes in certain positions, such as 13-O-demethylation, lead to secondary nonenzymatic rearrangement of the macrolide ring resulting in several isomers. Demethylation mechanism added in order to account for loss of methyl groups.

224. EPOXTACitr
   31-O-Desmethyl,19-Hydroxy,37, 39-Epoxy-tacrolimus [cytosol] ⇌ 31-O-Desmethyl,19-Hydroxy,37, 39-Epoxy-tacrolimus [endoplasmic reticulum]

225. glucuronidation of 3-methoxy-acetaminophen in hepatocytes, EC 2.4.1.17
   S-Adenosyl-L-Homocysteine + Uridine-5'-Diphosphate-Glucuronate + 3-methoxy-acetaminophen → S-Adenosyl-L-Methionine + Uridine Diphosphate + glucuronide-conjugate of 3-methoxy-acetaminophen  (endoplasmic reticulum)
   Genes: (UGT1A9) or UGT1A6 or (UGT1A1)
   Evidence: PMID 1026559, 11215692
   Note: A comparison has been made of the urinary metabolites of volunteers who had taken therapeutic doses of paracetamol with those of persons who had taken an overdose in an attempt to highlight the metabolic changes associated with massive doses. The urinary metabolites after a therapeutic dose of paracetamol were identified as free paracetamol, paracetamol sulphate, 3-hydroxy-paracetamol-3-sulphate, 3-methoxy-paracetamol sulphate, paracetamol glucuronide, 3-methoxy-paracetamol glucuronide, paracetamol 3-cysteine conjugate ; paracetamol 3-mercapturate. Demethylation mechanism added for element & c

226. GLC3MEACPitr
   glucuronide-conjugate of 3-methoxy-acetaminophen [cytosol] ⇌ glucuronide-conjugate of 3-methoxy-acetaminophen [endoplasmic reticulum]

227. demethylation of rosuvastatin in hepatocytes, EC 1.14.13.-
   2 S-Adenosyl-L-Homocysteine + Oxygen + H+ + NADPH + rosuvastatin → 2 S-Adenosyl-L-Methionine + NADP+ + Hydrogen Peroxide + N-desmethyl-rosuvastatin  (endoplasmic reticulum)
   Genes: (CYP2C9) or (CYP2C19)
   Evidence: PMID 14693307, 11256847, 22108655
   Note: A single abundant metabolite (N-desmethyl rosuvastatin) was formed in the hepatocytes; CYP2C9 was the primary isozyme involved, with lesser contributions from CYP2C19 ; no metabolism by CYP3A4. C2H6O not accounted for in product side, -2 charge more on product side, hence, methyl group acceptor (SAH) ; donor (SAM) added, additionally, h2o2 added instead of h2o to product side for element & charge balance.

228. NDERSVitr
   N-desmethyl-rosuvastatin [cytosol] ⇌ N-desmethyl-rosuvastatin [endoplasmic reticulum]

229. demethylation of nitropyridine metabolite of nifedipine in hepatocytes
   S-Adenosyl-L-Homocysteine + Nitropyridine metabolite of nifedipine → S-Adenosyl-L-Methionine + acid metabolite of nifedipine  (endoplasmic reticulum)
   Evidence: PMID 3203042, 12814972, 3609112
   Note: The most important site of oxidative drug metabolism of nifedipine is the hepatic cytochrome P-450 system, the activity of which can be altered by various factors. In vitro expriments suggested, CYP3A4 ; CYP3A5 both contribute to nifedipine biotransformation in human liver microsomes, with CYP3A5 being metabolically less active than CYP3A4 in general. Direct evidence of extensive trans-hepatic extraction of nifedipine in man has confirmed that the liver is the principal site of first pass metabolism.